AGORA2 Bacillus atrophaeus ATCC 9372 2: Glycine, serine, alanine, and threonine metabolism
Organism: Bacillus atrophaeus ATCC 9372 2
26 reactions and 35 genes.

- 3,4-Dihydroxypyridine + O-Acetyl-L-serine ⇌ 3-(3,4-Dihydroxypyridin-1-yl)-L-alanine + Acetate + 2 H+ in the cytosol. O3-Acetyl-L-serine acetate-lyase (adding 3,4-dihydroxypyridin-1-yl), encoded by BATR722_RS01040.
- L-aspartate + ATP → 4-Phospho-L-aspartate + ADP in the cytosol. aspartate kinase, irreversible, encoded by 723892.3.3206.peg or 723892.3.386.peg or 723892.3.830.peg.
- L-Aspartate 4-semialdehyde + NADP+ + phosphate ⇌ 4-Phospho-L-aspartate + H+ + NADPH in the cytosol. aspartate-semialdehyde dehydrogenase (EC 1.2.1.11), encoded by 723892.3.387_2.peg.
- Choline + NAD+ → betaine aldehyde + H+ + NADH in the cytosol. choline dehydrogenase (EC 1.1.1.-, 1.1.1.1), encoded by WP_003327219.1 or WP_003326009.1 or BATR722_RS16775 or WP_003327930.1 or WP_003327856.1.
- betaine aldehyde + H2O + NAD+ → glycine betaine + 2 H+ + NADH in the cytosol. betaine-aldehyde dehydrogenase (EC 1.2.1.8), encoded by BATR722_RS12620.
- betaine aldehyde + H2O + NADP+ → glycine betaine + 2 H+ + NADPH in the cytosol. betaine-aldehyde dehydrogenase (EC 1.2.1.8), encoded by BATR722_RS12620.
- L-homoserine + NAD+ ⇌ L-Aspartate 4-semialdehyde + H+ + NADH in the cytosol. homoserine dehydrogenase (NADH) (EC 1.1.1.3), encoded by 723892.3.2544.peg.
- L-homoserine + NADP+ ⇌ L-Aspartate 4-semialdehyde + H+ + NADPH in the cytosol. homoserine dehydrogenase (NADPH) (EC 1.1.1.3), encoded by 723892.3.2544.peg.
- ATP + L-homoserine → ADP + H+ + O-phosphonato-L-homoserine(2-) in the cytosol. homoserine kinase (EC 2.7.1.39), encoded by 723892.3.2103_6.peg or 723892.3.2542_6.peg.
- H2O + O-phosphonato-L-homoserine(2-) → phosphate + L-threonine in the cytosol. Threonine Synthase (EC 4.2.3.1), encoded by 723892.3.2543.peg or 723892.3.3591.peg.
- NAD+ + L-threonine → L-2-amino-3-oxobutanoic acid + H+ + NADH in the cytosol. L-threonine dehydrogenase (EC 1.1.1.103), encoded by 723892.3.361.peg.
- Acetyl-CoA + Glycine ⇌ L-2-amino-3-oxobutanoic acid + CoA in the cytosol. glycine C-acetyltransferase (EC 2.3.1.29), encoded by 723892.3.360_4.peg.
- L-threonine → 2-Oxobutanoate + Ammonium in the cytosol. L-Threonine Deaminase (EC 4.3.1.19), encoded by 723892.3.2340_3.peg.
- 3-Phospho-D-glycerate + NAD+ ⇌ 3-phosphonatooxypyruvate(3-) + H+ + NADH in the cytosol. 3-Phospho-D-glycerateNAD+ 2-oxidoreductase (EC 1.1.1.95), encoded by 723892.3.1595.peg.
- 3-phosphonatooxypyruvate(3-) + L-glutamate → 2-Oxoglutarate + O-Phospho-L-serine in the cytosol. Phosphoserine Transaminase (EC 2.6.1.52), encoded by 723892.3.3846_2.peg.
- H2O + O-Phospho-L-serine → phosphate + L-serine in the cytosol. Phosphoserine Phosphatase (L-Serine) (EC 3.1.3.3), encoded by 723892.3.2836_10.peg.
- Hydrogen sulfide + L-serine → L-cysteine + H2O in the cytosol. L-Serine hydro-lyase (adding homocysteine), encoded by BATR722_RS09355.
- L-serine + 5,6,7,8-Tetrahydrofolate → Glycine + H2O + 5,10-Methylenetetrahydrofolate in the cytosol. glycine hydroxymethyltransferase, encoded by 723892.3.192.peg.
- Glycine + H+ + Lipoylprotein → S-Aminomethyldihydrolipoylprotein + CO2 in the cytosol. glycine-cleavage complex (EC 1.4.4.2), encoded by BATR722_RS08630 or BATR722_RS08635.
- S-Aminomethyldihydrolipoylprotein + 5,6,7,8-Tetrahydrofolate → Dihydrolipolprotein + 5,10-Methylenetetrahydrofolate + Ammonium in the cytosol. glycine cleavage complex (EC 2.1.2.10), encoded by (BATR722_RS08640 and BATR722_RS12265) or (WP_003328465.1 or BATR722_RS09895).
- Dihydrolipolprotein + NAD+ → H+ + Lipoylprotein + NADH in the cytosol. glycine-cleavage complex (EC 1.8.1.4), encoded by (unknown gene and BATR722_RS12265) or (BATR722_RS08630 and BATR722_RS12265 and BATR722_RS08635).
- Pyruvate + L-serine ⇌ L-alanine + 3-hydroxypyruvate in the cytosol. serine-pyruvate aminotransferase (EC 2.6.1.51), encoded by BATR722_RS12130 and BATR722_RS12130.
- H+ + 3-hydroxypyruvate + NADH ⇌ D-glycerate + NAD+ in the cytosol. glycerate dehydrogenase (EC 1.1.1.29), encoded by (BATR722_RS10500 or BATR722_RS04515) or BATR722_RS04515 or (BATR722_RS10500 or BATR722_RS04515).
- H+ + 3-hydroxypyruvate + NADPH ⇌ D-glycerate + NADP+ in the cytosol. Glycerate dehydrogenase (NADP) (EC 1.1.1.79, 1.1.1.81), encoded by (BATR722_RS10500 or BATR722_RS04515) or (BATR722_RS04515 or BATR722_RS10500).
- H2O + D-O-Phosphoserine → phosphate + D-serine in the cytosol. phosphoserine phosphatase (d_Serine) (EC 3.1.3.3), encoded by BATR722_RS13320.
- D-serine → Ammonium + Pyruvate in the cytosol. d_Serine deaminase (EC 4.3.1.18), encoded by BATR722_RS08240.

Genes: BATR722_RS01040, 723892.3.387_2.peg, 723892.3.3206.peg, 723892.3.386.peg, 723892.3.830.peg, BATR722_RS12620, WP_003327219.1, WP_003326009.1, BATR722_RS16775, WP_003327930.1, WP_003327856.1, BATR722_RS09355, BATR722_RS08630, BATR722_RS08635, BATR722_RS08640, BATR722_RS12265, WP_003328465.1, BATR722_RS09895, 723892.3.192.peg, 723892.3.360_4.peg, BATR722_RS10500, BATR722_RS04515, 723892.3.2544.peg, 723892.3.2103_6.peg, 723892.3.2542_6.peg, 723892.3.1595.peg, 723892.3.3846_2.peg, BATR722_RS13320, 723892.3.2836_10.peg, BATR722_RS08240, BATR722_RS12130, 723892.3.361.peg, 723892.3.2340_3.peg, 723892.3.2543.peg, 723892.3.3591.peg